One subsystem of Brevundimonas-naejangsanensis (paromita98/RECONSTRUCTION-OF-GENOME-SCALE-METABOLIC-MODEL), a genome-scale metabolic model of Brevundimonas naejangsanensis: 8 reactions and 6 genes.

1. L-lysine carboxy-lyase (cadaverine-forming), EC 4.1.1.18
   H+ + L-Lysine -> CO2 + Cadaverine  (cytosol)
   KEGG R00462; MetaNetX MNXR101256

2. 3-aminopropanal:NAD+ oxidoreductase, EC 1.2.1.5
   2 H+ + NADH + beta-Alanine <-> H2O + NAD + 3-Aminopropanal  (cytosol)
   Genes: NZ_CP032707_1_1326563_1327969 or NZ_CP032707_1_1634255_1632834 or NZ_CP032707_1_2027295_2025856
   KEGG R00904; MetaNetX MNXR95748

3. putrescine:2-oxoglutarate aminotransferase, EC 2.6.1.82
   2-Oxoglutarate + Putrescine -> L-Glutamate + 4-Aminobutanal  (cytosol)
   Genes: NZ_CP032707_1_861568_860429
   KEGG R01155; MetaNetX MNXR103337

4. 5-Aminopentanoate:2-oxoglutarate aminotransferase, EC 2.6.1.48
   2-Oxoglutarate + 5-Aminopentanoate <-> L-Glutamate + 5-Oxopentanoate  (cytosol)
   KEGG R02274; MetaNetX MNXR95904

5. glutarate-semialdehyde:NAD+ oxidoreductase, EC 1.2.1.20
   H2O + NAD + 5-Oxopentanoate <-> 2 H+ + NADH + Glutarate  (cytosol)
   Genes: NZ_CP032707_1_1326521_1327912 or NZ_CP032707_1_1634255_1632834 or NZ_CP032707_1_2027115_2025856
   KEGG R02401; MetaNetX MNXR102248

6. 4-aminobutanal:NAD+ 1-oxidoreductase, EC 1.2.1.3, 1.1.1.70
   H2O + NAD + 4-Aminobutanal -> 2 H+ + NADH + GABA  (cytosol)
   Genes: NZ_CP032707_1_1326563_1327969 or NZ_CP032707_1_1634255_1632834 or NZ_CP032707_1_2027295_2025856
   KEGG R02549; MetaNetX MNXR95191

7. rxn05118, EC 2.6.1.82
   4-Aminobutanal <-> H2O + 1-Pyrroline  (cytosol)
   Genes: NZ_CP032707_1_861568_860429
   KEGG R07408; MetaNetX MNXR103470

8. 1-pyrroline dehydrogenase, EC 1.2.1.19, 1.5.1.35
   2 H2O + NAD + 1-Pyrroline -> 2 H+ + NADH + GABA  (cytosol)
   Genes: NZ_CP032707_1_1634255_1632834 or NZ_CP032707_1_2027295_2025856
   MetaNetX MNXR114986

Genes: NZ_CP032707_1_1326563_1327969, NZ_CP032707_1_1634255_1632834, NZ_CP032707_1_2027295_2025856, NZ_CP032707_1_861568_860429, NZ_CP032707_1_1326521_1327912, NZ_CP032707_1_2027115_2025856

Subsystem: L-lysine degradation I